Pantothenate and CoA biosynthesis in Hallella bergensis DSM 17361
Subsystem of 585502.3 (emmamglass/ProbioticsAndWomensHealth), a genome-scale metabolic model of Hallella bergensis DSM 17361. It holds 12 reactions and 12 genes.
The model file names no subsystems; reactions are grouped by the subsystem or pathway that their identifiers have in BiGG, VMH, KEGG or MetaCyc, so a group may be only a fragment of its pathway.
Gene identifiers with a prefix, such as csh:Closa_2346, appear to be sequence matches in KEGG and can belong to other species.

- Pantetheine + ATP ⇌ Phosphopantetheine + ADP + H+ in the cytosol. ATP:pantothenate 4'-phosphotransferase (EC 2.7.1.33, 2.7.1.34), encoded by csh:Closa_2346 or pdt:Prede_2306.
- ATP + Phosphopantetheine → PPi + Dephospho-CoA in the cytosol. Pantetheine-Phosphate Adenylyltransferase (EC 2.7.7.3), encoded by pdt:Prede_1474.
- Dephospho-CoA + ATP → CoA + ADP + H+ in the cytosol. Dephospho-Coa Kinase (EC 2.7.1.24), encoded by peo:AS203_03260 or pdt:Prede_1602.
- PAN + ATP ⇌ 4-phosphopantothenate + ADP + H+ in the cytosol. ATP:pantothenate 4'-phosphotransferase (EC 2.7.1.33), encoded by csh:Closa_2346 or pdt:Prede_2306.
- 4-phosphopantothenate + CTP + L-Cysteine → PPi + CMP + 2 H+ + (R)-4'-Phosphopantothenoyl-L-cysteine in the cytosol. (R)-4'-Phosphopantothenate:L-Cysteine Ligase (EC 6.3.2.5), encoded by pru:PRU_2453.
- N-Pantothenoylcysteine + ATP ⇌ (R)-4'-Phosphopantothenoyl-L-cysteine + ADP + H+ in the cytosol. ATP:pantothenate 4'-phosphotransferase (EC 2.7.1.33), encoded by csh:Closa_2346 or pdt:Prede_2306.
- (R)-4'-Phosphopantothenoyl-L-cysteine + H+ → CO2 + Phosphopantetheine in the cytosol. N-[(R)-4'-Phosphopantothenoyl]-L-cysteine carboxy-lyase (EC 4.1.1.36), encoded by pru:PRU_2453.
- 2 Pyruvate + H+ → ALCTT + CO2 in the cytosol. Acetolactate Synthase (EC 2.2.1.6), encoded by pdt:Prede_0815 or pdt:Prede_0816.
- NADPH + H+ + ALCTT ⇌ NADP + 2,3-Dihydroxy-isovalerate in the cytosol. 2,3-Dihydroxy-3-Methylbutanoate:Nadp+ Oxidoreductase (Isomerizing) (EC 1.1.1.86), encoded by pdt:Prede_0813.
- 2,3-Dihydroxy-isovalerate → H2O + 3-Methyl-2-oxobutanoate in the cytosol. 2,3-Dihydroxy-3-methylbutanoate hydro-lyase (EC 4.2.1.9), encoded by pdt:Prede_0817.
- H2O + 3-Methyl-2-oxobutanoate + 5-10-Methylenetetrahydrofolate ⇌ 2-Dehydropantoate + Tetrahydrofolate in the cytosol. 3-CH3-2-OXOBUTANOATE-OH-CH3-XFER-RXN (EC 2.1.2.11), encoded by pru:PRU_2450.
- apo-ACP + CoA ⇌ Adenosine 3-5-bisphosphate + ACP in the cytosol. CoA:apo-[acyl-carrier-protein] pantetheinephosphotransferase (EC 2.7.8.-, 2.7.8.7), encoded by pdt:Prede_0424.

Genes: csh:Closa_2346, pdt:Prede_2306, pdt:Prede_0815, pdt:Prede_0816, peo:AS203_03260, pdt:Prede_1602, pdt:Prede_0817, pdt:Prede_0813, pdt:Prede_0424, pru:PRU_2450, pdt:Prede_1474, pru:PRU_2453